1033730.6 (emmamglass/ProbioticsAndWomensHealth): Nicotinate and nicotinamide metabolism
Organism: Aeromicrobium massiliense JC14
19 reactions and 31 genes.
The model file names no subsystems; reactions are grouped by the subsystem or pathway that their identifiers have in BiGG, VMH, KEGG or MetaCyc, so a group may be only a fragment of its pathway.
The model names genes by KEGG entries, such as sphg:AZE99_12515. These are probably homologs, not this organism's own genes.

1. Maleamate Amidohydrolase, EC 3.5.1.107
   Maleate + NH3 <-> Maleamate + H2O  (cytosol)
   Genes: sphg:AZE99_12515

2. Rxnbwi-19.X, EC 2.7.1.23
   ATP + NAD <-> NADP + ADP + H+  (cytosol)
   Genes: ams:AMIS_66040 or actn:L083_6440 or aer:AERYTH_12350

3. NAD diphosphatase, EC 3.6.1.22, 3.6.1.9
   H2O + NAD -> AMP + 2 H+ + Nicotinamide ribonucleotide  (cytosol)
   Genes: brx:BH708_00075 or aer:AERYTH_05910

4. Nicotinamide ribonucleotide phosphohydrolase, EC 3.1.3.5
   Nicotinamide ribonucleotide + H2O <-> N-Ribosylnicotinamide + Phosphate  (cytosol)
   Genes: bana:BARAN1_0251 or sald:FVA74_01980 or gln:F1C58_15010 or sanw:G7063_03775 or cga:Celgi_1959 or fri:FraEuI1c_0453 or leif:HF024_15335 or salc:C2138_11790 or aez:C3E78_14015 or aef:GEV26_03360

5. N-Ribosylnicotinamide:orthophosphate ribosyltransferase, EC 2.4.2.1
   Phosphate + N-Ribosylnicotinamide <-> H+ + Nicotinamide + Ribose 1-phosphate  (cytosol)
   Genes: aeb:C6I20_02240

6. Nicotinamidase, EC 3.5.1.19, 3.5.1.4
   Nicotinamide + H2O <-> NH3 + Niacin  (cytosol)
   Genes: jme:EEW87_004590 or aef:GEV26_04655

7. Nicotinate Phosphoribosyltransferase, EC 2.4.2.11
   PPi + Nicotinate ribonucleotide <-> Niacin + PRPP  (cytosol)
   Genes: aaxa:NCTC10138_01451 or aer:AERYTH_05500

8. Nicotinate D-ribonucleoside:orthophosphate ribosyltransferase, EC 2.4.2.1
   Nicotinate D-ribonucleoside + Phosphate <-> H+ + Niacin + Ribose 1-phosphate  (cytosol)
   Genes: aeb:C6I20_02240

9. Nicotinamide-D-ribonucleotide amidohydrolase, EC 3.5.1.42
   H2O + Nicotinamide ribonucleotide <-> NH3 + Nicotinate ribonucleotide  (cytosol)
   Genes: aez:C3E78_11240

10. Nicotinate D-ribonucleotide phosphohydrolase, EC 3.1.3.5
   Nicotinate ribonucleotide + H2O -> Nicotinate D-ribonucleoside + Phosphate  (cytosol)
   Genes: bana:BARAN1_0251 or sald:FVA74_01980 or gln:F1C58_15010 or sanw:G7063_03775 or cga:Celgi_1959 or fri:FraEuI1c_0453 or leif:HF024_15335 or salc:C2138_11790 or aez:C3E78_14015 or aef:GEV26_03360

11. Deamino-NAD+ nucleotidohydrolase, EC 3.6.1.22, 3.6.1.9
   H2O + Deamido-NAD <-> AMP + 2 H+ + Nicotinate ribonucleotide  (cytosol)
   Genes: brx:BH708_00075 or aer:AERYTH_05910

12. Atp:Nicotinamide-Nucleotide Adenylyltransferase, Nucleus, EC 2.7.7.1, 2.7.7.18
   ATP + Nicotinate ribonucleotide -> PPi + Deamido-NAD  (cytosol)
   Genes: aez:C3E78_05670 or mul:MUL_3692

13. Nad(+) Synthase (Glutamine-Hydrolysing), EC 6.3.5.1
   Deamido-NAD + H2O + ATP + L-Glutamine -> NAD + PPi + AMP + L-Glutamate + 2 H+  (cytosol)
   Genes: aef:GEV26_06280

14. Atp:Nicotinamide-Nucleotide Adenylyltransferase, Nucleus, EC 2.7.7.1, 2.7.7.18
   ATP + Nicotinamide ribonucleotide <-> NAD + PPi  (cytosol)
   Genes: aez:C3E78_05670 or mul:MUL_3692

15. L-Aspartate Oxidase, EC 1.4.3.16
   O2 + L-Aspartate -> H2O2 + Iminoaspartate  (cytosol)
   Genes: bcv:Bcav_2775

16. Quinolinate Synthase, EC 2.5.1.72
   Glycerone-phosphate + Iminoaspartate -> Quinolinate + 2 H2O + Phosphate + H+  (cytosol)
   Genes: saga:M5M_19155 or aer:AERYTH_06940

17. L-aspartate:NADP+ oxidoreductase (deaminating), EC 1.4.1.21
   NADP + L-Aspartate <-> NADPH + H+ + Iminoaspartate  (cytosol)
   Genes: ldn:H9L06_04415

18. L-aspartate:NAD+ oxidoreductase (deaminating), EC 1.4.1.21
   NAD + L-Aspartate <-> NADH + H+ + Iminoaspartate  (cytosol)
   Genes: ldn:H9L06_04415

19. Nad(P)(+) Transhydrogenase (B-Specific), EC 1.6.1.1, 1.6.1.2, 1.6.1.3
   NAD + NADPH <-> NADH + NADP  (cytosol)
   Genes: aeb:C6I20_14815 or aez:C3E78_00865

Genes: saga:M5M_19155, aer:AERYTH_06940, sphg:AZE99_12515, bana:BARAN1_0251, sald:FVA74_01980, gln:F1C58_15010, sanw:G7063_03775, cga:Celgi_1959, fri:FraEuI1c_0453, leif:HF024_15335, salc:C2138_11790, aez:C3E78_14015, aef:GEV26_03360, aef:GEV26_06280, ams:AMIS_66040, actn:L083_6440, aer:AERYTH_12350, aaxa:NCTC10138_01451, aer:AERYTH_05500, aez:C3E78_11240, brx:BH708_00075, aer:AERYTH_05910, jme:EEW87_004590, aef:GEV26_04655, aeb:C6I20_02240, aez:C3E78_05670, mul:MUL_3692, bcv:Bcav_2775, aeb:C6I20_14815, aez:C3E78_00865, ldn:H9L06_04415